One subsystem of GCA_025148125.1 (dienerlab/2026_strain_course), a genome-scale metabolic model of an organism or community that the file does not name: 4 reactions and 3 genes.

1. 10-Formyltetrahydrofolate:L-glutamate ligase (ADP-forming), EC 6.3.2.12
   ATP + L-Glutamate + 10-Formyltetrahydrofolate → Phosphate + H+ + ADP + 10-Formyl-THF-L-glutamate  (cytosol)
   Genes: CP102267_1_1207 or CP102267_1_2975
   MetaNetX MNXR107108

2. 2-amino-4-hydroxy-6-hydroxymethyl-7,8-dihydropteridine:4-aminobenzoate 2-amino-4-hydroxydihydropteridine-6-methenyltransferase, EC 2.5.1.15
   ABEE + 6-hydroxymethyl dihydropterin → H2O + Dihydropteroate  (cytosol)
   Genes: CP102267_1_1355
   MetaNetX MNXR107926

3. 7,8-dihydropteroate:L-glutamate ligase (ADP-forming), EC 6.3.2.12
   ATP + L-Glutamate + Dihydropteroate → Phosphate + H+ + ADP + Dihydrofolate  (cytosol)
   Genes: CP102267_1_1207 or CP102267_1_2975
   MetaNetX MNXR97403

4. 2-amino-4-hydroxy-6-hydroxymethyl-7,8-dihydropteridine-diphosphate:4-aminobenzoate 2-amino-4-hydroxydihydropteridine-6-methenyltransferase, EC 2.5.1.15
   ABEE + 2-Amino-4-hydroxy-6-hydroxymethyl-7-8-dihydropteridinediphosphate → PPi + H+ + Dihydropteroate  (cytosol)
   Genes: CP102267_1_1355
   MetaNetX MNXR97439

Genes: CP102267_1_1207, CP102267_1_2975, CP102267_1_1355

Subsystem: tetrahydrofolate biosynthesis II